Pathway: Toluene degradation - Burkholderia sp. HB1
KEGG pathway buq00623
Organism: Burkholderia sp. HB1 (Prokaryotes > Bacteria > Betaproteobacteria > Burkholderia)
Derived from the reference map by orthology, which does not show that the pathway is active here.
Class: Metabolism > Xenobiotics biodegradation and metabolism

Reactions
  Toluene => Benzyl alcohol. Benzyl alcohol + 2 Oxidized ferredoxin + H2O <=> Toluene + Oxygen + 2 Reduced ferredoxin + 2 H+ (R02550, EC 1.14.15.26, 1.14.13.-). Catalysed by toluene monooxygenase electron transfer component: AC233_11115.
  Toluene => 3-Cresol. Toluene + Oxygen + NADPH + H+ <=> 3-Cresol + NADP+ + H2O (R03562, EC 1.14.13.-). Catalysed by toluene monooxygenase electron transfer component: AC233_11115.
  Toluene => 4-Cresol. Toluene + NADH + H+ + Oxygen <=> 4-Cresol + NAD+ + H2O (R05666, EC 1.14.13.236). Catalysed by toluene monooxygenase electron transfer component: AC233_11115.
  4-Cresol => 4-Hydroxybenzaldehyde. 4-Cresol + 4 Oxidized azurin + H2O <=> 4-Hydroxybenzaldehyde + 4 Reduced azurin + 4 H+ (R02675, EC 1.17.9.1). Catalysed by 4-cresol dehydrogenase (hydroxylating) flavoprotein subunit: AC233_09285.
  4-Methylcatechol => 3-Methyl-cis,cis-hexadienedioate. 4-Methylcatechol + Oxygen <=> 3-Methyl-cis,cis-hexadienedioate (R05299, EC 1.13.11.1). Catalysed by catechol 1,2-dioxygenase: AC233_26805.
  3-Methyl-cis,cis-hexadienedioate => 4-Methylmuconolactone. 4-Methylmuconolactone <=> 3-Methyl-cis,cis-hexadienedioate (R05300, EC 5.5.1.1). Catalysed by muconate cycloisomerase: AC233_26795.
  3-Methyl-cis,cis-hexadienedioate <=> 3-Methylmuconolactone (R09229, EC 5.5.1.1). Catalysed by muconate cycloisomerase: AC233_26795.
  3-Chloro-2-methyldienelactone => 3-Chloro-2-methylmaleylacetate. 3-Chloro-2-methyldienelactone + H2O <=> 3-Chloro-2-methylmaleylacetate (R09220, EC 3.1.1.45). Catalysed by carboxymethylenebutenolidase: AC233_25190.
  2-Chloro-5-methyl-cis-dienelactone => 2-Chloro-5-methylmaleylacetate. 2-Chloro-5-methyl-cis-dienelactone + H2O <=> 2-Chloro-5-methylmaleylacetate (R09222, EC 3.1.1.45). Catalysed by carboxymethylenebutenolidase: AC233_25190.
  2-Chloro-5-methylmaleylacetate => 5-Methylmaleylacetate. 2-Chloro-5-methylmaleylacetate + NADH + H+ <=> 5-Methylmaleylacetate + NAD+ + Hydrochloric acid (R09223, EC 1.3.1.32). Catalysed by maleylacetate reductase: AC233_06835, AC233_32380.
  5-Methylmaleylacetate => 2-Methyl-3-oxoadipate. 5-Methylmaleylacetate + NADH + H+ <=> 2-Methyl-3-oxoadipate + NAD+ (R09224, EC 1.3.1.32). Catalysed by maleylacetate reductase: AC233_06835, AC233_32380.
  2,4-Dimethylphenol => 4-Hydroxy-3-methylbenzaldehyde. 2,4-Dimethylphenol + 4 Oxidized azurin + H2O <=> 4-Hydroxy-3-methylbenzaldehyde + 4 Reduced azurin + 4 H+ (R11194, EC 1.17.9.1). Catalysed by 4-cresol dehydrogenase (hydroxylating) flavoprotein subunit: AC233_09285.
